NT5038 (franciscozorrilla/melanie_screen_GEMs): Cell Envelope Biosynthesis
Organism: an organism or community that the file does not name
114 reactions and 34 genes.
The model file names no subsystems; reactions are grouped by the subsystem or pathway that their identifiers have in BiGG, VMH, KEGG or MetaCyc, so a group may be only a fragment of its pathway.

1. 3-oxoacyl-[acyl-carrier-protein] reductase (n-C4:0) (3OAR40), EC 1.1.1.100
   Acetoacetyl-ACP + H+ + NADPH <-> (3R)-3-Hydroxyacyl-[acyl-carrier protein] + NADP+  (cytosol)
   Genes: NZ_LR793266_1_307 or NZ_LR793266_1_738

2. 3-hydroxyacyl-[acyl-carrier-protein] dehydratase (n-C4:0) (3HAD40), EC 4.2.1.58
   (3R)-3-Hydroxyacyl-[acyl-carrier protein] -> But-2-enoyl-[acyl-carrier protein] + H2O  (cytosol)
   Genes: NZ_LR793266_1_310

3. Enoyl-[acyl-carrier-protein] reductase (NADH) (n-C4:0) (EAR40x), EC 2.3.1.-
   But-2-enoyl-[acyl-carrier protein] + H+ + NADH -> Butyryl-ACP (n-C4:0ACP) + NAD+  (cytosol)
   Genes: NZ_LR793266_1_305

4. 3-oxoacyl-[acyl-carrier-protein] synthase (n-C6:0) (3OAS60), EC 2.3.1.86
   Butyryl-ACP (n-C4:0ACP) + H+ + Malonyl-[acyl-carrier protein] -> 3-Oxohexanoyl-[acyl-carrier protein] + Acyl carrier protein + CO2  (cytosol)
   Genes: NZ_LR793266_1_1145 or NZ_LR793266_1_1786 or NZ_LR793266_1_308

5. 3-oxoacyl-[acyl-carrier-protein] reductase (n-C6:0) (3OAR60), EC 2.3.1.86
   3-Oxohexanoyl-[acyl-carrier protein] + H+ + NADPH <-> (R)-3-Hydroxyhexanoyl-[acyl-carrier protein] + NADP+  (cytosol)
   Genes: NZ_LR793266_1_307 or NZ_LR793266_1_738

6. 3-hydroxyacyl-[acyl-carrier-protein] dehydratase (n-C6:0) (3HAD60), EC 4.2.1.59
   (R)-3-Hydroxyhexanoyl-[acyl-carrier protein] -> H2O + Trans-Hex-2-enoyl-[acyl-carrier protein]  (cytosol)
   Genes: NZ_LR793266_1_310

7. Enoyl-[acyl-carrier-protein] reductase (NADH) (n-C6:0) (EAR60x), EC 2.3.1.-
   H+ + NADH + Trans-Hex-2-enoyl-[acyl-carrier protein] -> Hexanoyl-ACP (n-C6:0ACP) + NAD+  (cytosol)
   Genes: NZ_LR793266_1_305

8. 3-oxoacyl-[acyl-carrier-protein] synthase (n-C8:0) (3OAS80), EC 2.3.1.86
   H+ + Hexanoyl-ACP (n-C6:0ACP) + Malonyl-[acyl-carrier protein] -> 3-Oxooctanoyl-[acyl-carrier protein] + Acyl carrier protein + CO2  (cytosol)
   Genes: NZ_LR793266_1_1145 or NZ_LR793266_1_1786 or NZ_LR793266_1_308

9. 3-oxoacyl-[acyl-carrier-protein] reductase (n-C8:0) (3OAR80), EC 2.3.1.86
   3-Oxooctanoyl-[acyl-carrier protein] + H+ + NADPH <-> (R)-3-Hydroxyoctanoyl-[acyl-carrier protein] + NADP+  (cytosol)
   Genes: NZ_LR793266_1_307 or NZ_LR793266_1_738

10. 3-hydroxyacyl-[acyl-carrier-protein] dehydratase (n-C8:0) (3HAD80), EC 4.2.1.59
   (R)-3-Hydroxyoctanoyl-[acyl-carrier protein] -> H2O + Trans-Oct-2-enoyl-[acyl-carrier protein]  (cytosol)
   Genes: NZ_LR793266_1_310

11. Enoyl-[acyl-carrier-protein] reductase (NADH) (n-C8:0) (EAR80x), EC 2.3.1.-
   H+ + NADH + Trans-Oct-2-enoyl-[acyl-carrier protein] -> NAD+ + Octanoyl-ACP (n-C8:0ACP)  (cytosol)
   Genes: NZ_LR793266_1_305

12. 3-oxoacyl-[acyl-carrier-protein] synthase (n-C10:0) (3OAS100), EC 2.3.1.86
   H+ + Malonyl-[acyl-carrier protein] + Octanoyl-ACP (n-C8:0ACP) -> 3-Oxodecanoyl-[acyl-carrier protein] + Acyl carrier protein + CO2  (cytosol)
   Genes: NZ_LR793266_1_1145 or NZ_LR793266_1_1786 or NZ_LR793266_1_308

13. 3-oxoacyl-[acyl-carrier-protein] reductase (n-C10:0) (3OAR100), EC 2.3.1.86
   3-Oxodecanoyl-[acyl-carrier protein] + H+ + NADPH <-> (R)-3-Hydroxydecanoyl-[acyl-carrier protein] + NADP+  (cytosol)
   Genes: NZ_LR793266_1_307 or NZ_LR793266_1_738

14. 3-hydroxyacyl-[acyl-carrier-protein] dehydratase (n-C10:0) (3HAD100), EC 4.2.1.59
   (R)-3-Hydroxydecanoyl-[acyl-carrier protein] -> H2O + Trans-Dec-2-enoyl-[acyl-carrier protein]  (cytosol)
   Genes: NZ_LR793266_1_310

15. Enoyl-[acyl-carrier-protein] reductase (NADH) (n-C10:0) (EAR100x), EC 2.3.1.-
   H+ + NADH + Trans-Dec-2-enoyl-[acyl-carrier protein] -> Decanoyl-ACP (n-C10:0ACP) + NAD+  (cytosol)
   Genes: NZ_LR793266_1_305

16. 3-oxoacyl-[acyl-carrier-protein] synthase (n-C12:0) (3OAS120), EC 2.3.1.86
   Decanoyl-ACP (n-C10:0ACP) + H+ + Malonyl-[acyl-carrier protein] -> 3-Oxododecanoyl-[acyl-carrier protein] + Acyl carrier protein + CO2  (cytosol)
   Genes: NZ_LR793266_1_1145 or NZ_LR793266_1_1786 or NZ_LR793266_1_308

17. 3-oxoacyl-[acyl-carrier-protein] reductase (n-C12:0) (3OAR120), EC 2.3.1.86
   3-Oxododecanoyl-[acyl-carrier protein] + H+ + NADPH <-> (R)-3-Hydroxydodecanoyl-[acyl-carrier protein] + NADP+  (cytosol)
   Genes: NZ_LR793266_1_307 or NZ_LR793266_1_738

18. 3-hydroxyacyl-[acyl-carrier-protein] dehydratase (n-C12:0) (3HAD120), EC 4.2.1.59
   (R)-3-Hydroxydodecanoyl-[acyl-carrier protein] -> H2O + Trans-Dodec-2-enoyl-[acyl-carrier protein]  (cytosol)
   Genes: NZ_LR793266_1_310

19. Enoyl-[acyl-carrier-protein] reductase (NADH) (n-C12:0) (EAR120x), EC 2.3.1.-
   H+ + NADH + Trans-Dodec-2-enoyl-[acyl-carrier protein] -> Dodecanoyl-ACP (n-C12:0ACP) + NAD+  (cytosol)
   Genes: NZ_LR793266_1_305

20. 3-oxoacyl-[acyl-carrier-protein] synthase (n-C14:0) (3OAS140), EC 2.3.1.86
   Dodecanoyl-ACP (n-C12:0ACP) + H+ + Malonyl-[acyl-carrier protein] -> 3-Oxotetradecanoyl-[acyl-carrier protein] + Acyl carrier protein + CO2  (cytosol)
   Genes: NZ_LR793266_1_1145 or NZ_LR793266_1_1786 or NZ_LR793266_1_308

21. 3-oxoacyl-[acyl-carrier-protein] reductase (n-C14:0) (3OAR140), EC 2.3.1.86
   3-Oxotetradecanoyl-[acyl-carrier protein] + H+ + NADPH <-> (R)-3-Hydroxytetradecanoyl-[acyl-carrier protein] + NADP+  (cytosol)
   Genes: NZ_LR793266_1_307 or NZ_LR793266_1_738

22. 3-hydroxyacyl-[acyl-carrier-protein] dehydratase (n-C14:0) (3HAD140), EC 4.2.1.59
   (R)-3-Hydroxytetradecanoyl-[acyl-carrier protein] -> H2O + Trans-Tetradec-2-enoyl-[acyl-carrier protein]  (cytosol)
   Genes: NZ_LR793266_1_310

23. Enoyl-[acyl-carrier-protein] reductase (NADH) (n-C14:0) (EAR140x), EC 2.3.1.-
   H+ + NADH + Trans-Tetradec-2-enoyl-[acyl-carrier protein] -> Myristoyl-ACP (n-C14:0ACP) + NAD+  (cytosol)
   Genes: NZ_LR793266_1_305

24. 3-oxoacyl-[acyl-carrier-protein] synthase (n-C16:0) (3OAS160), EC 2.3.1.86
   H+ + Malonyl-[acyl-carrier protein] + Myristoyl-ACP (n-C14:0ACP) -> 3-Oxohexadecanoyl-[acyl-carrier protein] + Acyl carrier protein + CO2  (cytosol)
   Genes: NZ_LR793266_1_1145 or NZ_LR793266_1_1786 or NZ_LR793266_1_308

25. 3-oxoacyl-[acyl-carrier-protein] reductase (n-C16:0) (3OAR160), EC 2.3.1.86
   3-Oxohexadecanoyl-[acyl-carrier protein] + H+ + NADPH <-> R-3-hydroxypalmitoyl-[acyl-carrier protein] + NADP+  (cytosol)
   Genes: NZ_LR793266_1_307 or NZ_LR793266_1_738

26. 3-hydroxyacyl-[acyl-carrier-protein] dehydratase (n-C16:0) (3HAD160), EC 4.2.1.59
   R-3-hydroxypalmitoyl-[acyl-carrier protein] -> H2O + Trans-Hexadec-2-enoyl-[acyl-carrier protein]  (cytosol)
   Genes: NZ_LR793266_1_310

27. Enoyl-[acyl-carrier-protein] reductase (NADH) (n-C16:0) (EAR160x), EC 1.3.1.9
   H+ + NADH + Trans-Hexadec-2-enoyl-[acyl-carrier protein] -> NAD+ + Palmitoyl-ACP (n-C16:0ACP)  (cytosol)
   Genes: NZ_LR793266_1_305

28. 3-oxoacyl-[acyl-carrier-protein] synthase (n-C18:0) (3OAS180), EC 2.3.1.41
   H+ + Malonyl-[acyl-carrier protein] + Palmitoyl-ACP (n-C16:0ACP) -> 3-Oxooctadecanoyl-[acyl-carrier protein] + Acyl carrier protein + CO2  (cytosol)
   Genes: NZ_LR793266_1_1145 or NZ_LR793266_1_1786 or NZ_LR793266_1_308

29. 3-oxoacyl-[acyl-carrier-protein] reductase (n-C18:0) (3OAR180), EC 1.1.1.100
   3-Oxooctadecanoyl-[acyl-carrier protein] + H+ + NADPH <-> (R)-3-Hydroxyoctadecanoyl-[acyl-carrier protein] + NADP+  (cytosol)
   Genes: NZ_LR793266_1_307 or NZ_LR793266_1_738

30. 3-hydroxyacyl-[acyl-carrier-protein] dehydratase (n-C18:0) (3HAD180), EC 4.2.1.61
   (R)-3-Hydroxyoctadecanoyl-[acyl-carrier protein] -> H2O + Trans-octadec-2-enoyl-[acyl-carrier protein]  (cytosol)
   Genes: NZ_LR793266_1_310

31. Enoyl-[acyl-carrier-protein] reductase (NADH) (n-C18:0) (EAR180x), EC 1.3.1.9
   H+ + NADH + Trans-octadec-2-enoyl-[acyl-carrier protein] -> NAD+ + Octadecanoyl-ACP (n-C18:0ACP)  (cytosol)
   Genes: NZ_LR793266_1_305

32. Acyl-[acyl-carrier-protein] synthetase (n-C14:0) (AACPS1), EC 6.2.1.20
   Acyl carrier protein + ATP + Tetradecanoate (n-C14:0) -> AMP + Myristoyl-ACP (n-C14:0ACP) + Diphosphate  (cytosol)

33. Acyl-[acyl-carrier-protein] synthetase  (n-C14:1) (AACPS2), EC 6.2.1.20
   Acyl carrier protein + ATP + Tetradecenoate (n-C14:1) -> AMP + Diphosphate + Cis-tetradec-7-enoyl-[acyl-carrier protein] (n-C14:1)  (cytosol)

34. 3-oxoacyl-[acyl-carrier-protein] synthase (n-C16:1) (3OAS161), EC 2.3.1.41
   H+ + Malonyl-[acyl-carrier protein] + Cis-tetradec-7-enoyl-[acyl-carrier protein] (n-C14:1) -> 3-oxo-cis-palm-9-eoyl-[acyl-carrier protein] + Acyl carrier protein + CO2  (cytosol)
   Genes: NZ_LR793266_1_1145 or NZ_LR793266_1_1786 or NZ_LR793266_1_308

35. 3-oxoacyl-[acyl-carrier-protein] reductase (n-C16:1) (3OAR161), EC 1.1.1.100
   3-oxo-cis-palm-9-eoyl-[acyl-carrier protein] + H+ + NADPH -> (R)-3-hydroxy-cis-palm-9-eoyl-[acyl-carrier protein] + NADP+  (cytosol)
   Genes: NZ_LR793266_1_307 or NZ_LR793266_1_738

36. 3-hydroxyacyl-[acyl-carrier-protein] dehydratase (n-C16:1) (3HAD161), EC 4.2.1.61
   (R)-3-hydroxy-cis-palm-9-eoyl-[acyl-carrier protein] -> H2O + Trans-3-cis-9-palmitoleoyl-[acyl-carrier protein]  (cytosol)
   Genes: NZ_LR793266_1_310

37. Enoyl-[acyl-carrier-protein] reductase (NADH) (n-C16:1) (EAR161x), EC 1.3.1.9
   H+ + NADH + Trans-3-cis-9-palmitoleoyl-[acyl-carrier protein] -> Cis-hexadec-9-enoyl-[acyl-carrier protein] (n-C16:1) + NAD+  (cytosol)
   Genes: NZ_LR793266_1_305

38. 3-oxoacyl-[acyl-carrier-protein] synthase (n-C18:1) (3OAS181), EC 2.3.1.179
   H+ + Cis-hexadec-9-enoyl-[acyl-carrier protein] (n-C16:1) + Malonyl-[acyl-carrier protein] -> 3-oxo-cis-vacc-11-enoyl-[acyl-carrier protein] + Acyl carrier protein + CO2  (cytosol)
   Genes: NZ_LR793266_1_1145 or NZ_LR793266_1_1786 or NZ_LR793266_1_308

39. 3-oxoacyl-[acyl-carrier-protein] reductase (n-C18:1) (3OAR181), EC 1.1.1.100
   3-oxo-cis-vacc-11-enoyl-[acyl-carrier protein] + H+ + NADPH -> (R)-3-hydroxy-cis-vacc-11-enoyl-[acyl-carrier protein] + NADP+  (cytosol)
   Genes: NZ_LR793266_1_307 or NZ_LR793266_1_738

40. 3-hydroxyacyl-[acyl-carrier-protein] dehydratase (n-C18:1) (3HAD181), EC 4.2.1.61
   (R)-3-hydroxy-cis-vacc-11-enoyl-[acyl-carrier protein] -> H2O + Trans-3-cis-11-vacceoyl-[acyl-carrier protein]  (cytosol)
   Genes: NZ_LR793266_1_310

41. Enoyl-[acyl-carrier-protein] reductase (NADH) (n-C18:1) (EAR181x), EC 1.3.1.9
   H+ + NADH + Trans-3-cis-11-vacceoyl-[acyl-carrier protein] -> NAD+ + Cis-octadec-11-enoyl-[acyl-carrier protein] (n-C18:1)  (cytosol)
   Genes: NZ_LR793266_1_305

42. Acyl-[acyl-carrier-protein] synthetase  (n-C16:0) (AACPS3), EC 6.2.1.20
   Acyl carrier protein + ATP + Hexadecanoate (n-C16:0) -> AMP + Palmitoyl-ACP (n-C16:0ACP) + Diphosphate  (cytosol)

43. Acyl-[acyl-carrier-protein] synthetase  (n-C16:1) (AACPS4)
   Acyl carrier protein + ATP + Hexadecenoate (n-C16:1) -> AMP + Cis-hexadec-9-enoyl-[acyl-carrier protein] (n-C16:1) + Diphosphate  (cytosol)

44. Acyl-[acyl-carrier-protein] synthetase  (n-C18:0) (AACPS6), EC 6.2.1.20
   Acyl carrier protein + ATP + Octadecanoate (n-C18:0) -> AMP + Octadecanoyl-ACP (n-C18:0ACP) + Diphosphate  (cytosol)

45. Acyl-[acyl-carrier-protein] synthetase  (n-C12:0) (AACPS7), EC 6.2.1.
   Acyl carrier protein + ATP + Dodecanoate (n-C12:0) -> AMP + Dodecanoyl-ACP (n-C12:0ACP) + Diphosphate  (cytosol)

46. Trans-2-decenoyl-ACP isomerase (T2DECAI)
   Trans-Dec-2-enoyl-[acyl-carrier protein] <-> Cis-dec-3-enoyl-[acyl-carrier protein] (n-C10:1)  (cytosol)

47. 3-oxoacyl-[acyl-carrier-protein] synthase (n-C12:1) (3OAS121), EC 2.3.1.41
   Cis-dec-3-enoyl-[acyl-carrier protein] (n-C10:1) + H+ + Malonyl-[acyl-carrier protein] -> 3-oxo-cis-dodec-5-enoyl-[acyl-carrier protein] + Acyl carrier protein + CO2  (cytosol)
   Genes: NZ_LR793266_1_1145 or NZ_LR793266_1_1786 or NZ_LR793266_1_308

48. 3-oxoacyl-[acyl-carrier-protein] reductase (n-C12:1) (3OAR121), EC 1.1.1.100
   3-oxo-cis-dodec-5-enoyl-[acyl-carrier protein] + H+ + NADPH -> (R)-3-hydroxy-cis-dodec-5-enoyl-[acyl-carrier protein] + NADP+  (cytosol)
   Genes: NZ_LR793266_1_307 or NZ_LR793266_1_738

49. 3-hydroxyacyl-[acyl-carrier-protein] dehydratase (n-C12:1) (3HAD121), EC 4.2.1.61
   (R)-3-hydroxy-cis-dodec-5-enoyl-[acyl-carrier protein] -> H2O + Trans-3-cis-5-dodecenoyl-[acyl-carrier protein]  (cytosol)
   Genes: NZ_LR793266_1_310

50. Enoyl-[acyl-carrier-protein] reductase (NADH) (n-C12:1) (EAR121x), EC 1.3.1.9
   H+ + NADH + Trans-3-cis-5-dodecenoyl-[acyl-carrier protein] -> Cis-dodec-5-enoyl-[acyl-carrier protein] (n-C12:1) + NAD+  (cytosol)
   Genes: NZ_LR793266_1_305

51. 3-oxoacyl-[acyl-carrier-protein] synthase (n-C14:1) (3OAS141), EC 2.3.1.41
   Cis-dodec-5-enoyl-[acyl-carrier protein] (n-C12:1) + H+ + Malonyl-[acyl-carrier protein] -> 3-oxo-cis-myristol-7-eoyl-[acyl-carrier protein] + Acyl carrier protein + CO2  (cytosol)
   Genes: NZ_LR793266_1_1145 or NZ_LR793266_1_1786 or NZ_LR793266_1_308

52. 3-oxoacyl-[acyl-carrier-protein] reductase (n-C14:1) (3OAR141), EC 1.1.1.100
   3-oxo-cis-myristol-7-eoyl-[acyl-carrier protein] + H+ + NADPH -> (R)-3-hydroxy-cis-myristol-7-eoyl-[acyl-carrier protein] + NADP+  (cytosol)
   Genes: NZ_LR793266_1_307 or NZ_LR793266_1_738

53. 3-hydroxyacyl-[acyl-carrier-protein] dehydratase (n-C14:1) (3HAD141), EC 4.2.1.61
   (R)-3-hydroxy-cis-myristol-7-eoyl-[acyl-carrier protein] -> H2O + Trans-3-cis-7-myristoleoyl-[acyl-carrier protein]  (cytosol)
   Genes: NZ_LR793266_1_310

54. Enoyl-[acyl-carrier-protein] reductase (NADH) (n-C14:1) (EAR141x), EC 1.3.1.9
   H+ + NADH + Trans-3-cis-7-myristoleoyl-[acyl-carrier protein] -> NAD+ + Cis-tetradec-7-enoyl-[acyl-carrier protein] (n-C14:1)  (cytosol)
   Genes: NZ_LR793266_1_305

55. Fatty-acyl-ACP hydrolase (FA80ACPHi), EC 3.1.2.21
   H2O + Octanoyl-ACP (n-C8:0ACP) -> Acyl carrier protein + H+ + Octanoate (n-C8:0)  (cytosol)

56. D-alanine-D-alanine ligase (reversible) (ALAALAr), EC 6.3.2.4
   2 D-Alanine + ATP <-> ADP + D-Alanyl-D-alanine + H+ + Phosphate  (cytosol)
   Genes: NZ_LR793266_1_1464

57. UDP-N-acetylmuramoyl-L-alanyl-D-glutamyl-meso-2,6-diaminopimeloyl-D-alanyl-D-alanine synthetase (UGMDDS), EC 6.3.2.10
   D-Alanyl-D-alanine + ATP + UDP-N-acetylmuramoyl-L-alanyl-D-gamma-glutamyl-meso-2,6-diaminopimelate -> ADP + H+ + Phosphate + UDP-N-acetylmuramoyl-L-alanyl-D-glutamyl-meso-2,6-diaminopimeloyl-D-alanyl-D-alanine  (cytosol)
   Genes: NZ_LR793266_1_1456

58. Phospho-N-acetylmuramoyl-pentapeptide-transferase (meso-2,6-diaminopimelate) (PAPPT3), EC 2.7.8.13
   Undecaprenyl phosphate + UDP-N-acetylmuramoyl-L-alanyl-D-glutamyl-meso-2,6-diaminopimeloyl-D-alanyl-D-alanine -> Undecaprenyl-diphospho-N-acetylmuramoyl-L-alanyl-D-glutamyl-meso-2,6-diaminopimeloyl-D-alanyl-D-alanine + UMP  (cytosol)
   Genes: NZ_LR793266_1_1591

59. UDP-N-acetylglucosamine-N-acetylmuramyl-(pentapeptide)pyrophosphoryl-undecaprenol N-acetylglucosamine transferase (UAGPT3), EC 2.4.1.227
   UDP-N-acetyl-D-glucosamine + Undecaprenyl-diphospho-N-acetylmuramoyl-L-alanyl-D-glutamyl-meso-2,6-diaminopimeloyl-D-alanyl-D-alanine -> H+ + Undecaprenyl-diphospho-N-acetylmuramoyl-(N-acetylglucosamine)-L-ala-D-glu-meso-2,6-diaminopimeloyl-D-ala-D-ala + UDP  (cytosol)
   Genes: NZ_LR793266_1_661

60. PBP substrate translocator (UAAGMDt)
   Undecaprenyl-diphospho-N-acetylmuramoyl-(N-acetylglucosamine)-L-ala-D-glu-meso-2,6-diaminopimeloyl-D-ala-D-ala [cytosol] <-> Undecaprenyl-diphospho-N-acetylmuramoyl-(N-acetylglucosamine)-L-ala-D-glu-meso-2,6-diaminopimeloyl-D-ala-D-ala [extracellular space]

61. Murein polymerizing transglycosylase 2 (three linked units) (MPTG2ex)
   Two linked disacharide pentapeptide murein units (uncrosslinked, middle of chain) + Undecaprenyl-diphospho-N-acetylmuramoyl-(N-acetylglucosamine)-L-ala-D-glu-meso-2,6-diaminopimeloyl-D-ala-D-ala -> H+ + Three linked disacharide pentapeptide murein units (uncrosslinked, middle of chain) + Undecaprenyl diphosphate  (extracellular space)
   Genes: NZ_LR793266_1_180

62. Murein crosslinking transpeptidase 1A:(A2pm->D-ala) (periplasm) (MCTP2Aex)
   Three linked disacharide pentapeptide murein units (uncrosslinked, middle of chain) -> 2 D-Alanine + Three disacharide linked murein units (pentapeptide crosslinked tetrapeptide (A2pm->D-ala) tetrapeptide corsslinked tetrapeptide (A2pm->D-ala)) (middle of chain)  (extracellular space)
   Genes: NZ_LR793266_1_180

63. Murein D,D-carboxypeptidase (murein5px4px4p) (periplasm) (MDDCP2ex), EC 3.4.16.4
   H2O + Three disacharide linked murein units (pentapeptide crosslinked tetrapeptide (A2pm->D-ala) tetrapeptide corsslinked tetrapeptide (A2pm->D-ala)) (middle of chain) -> D-Alanine + Three disacharide linked murein units (tetrapeptide crosslinked tetrapeptide (A2pm->D-ala) & tetrapeptide corsslinked tetrapeptide (A2pm->D-ala)) (middle of chain)  (extracellular space)
   Genes: NZ_LR793266_1_67

64. Undecaprenyl-diphosphatase (periplasm) (UDCPDPex)
   H2O + Undecaprenyl diphosphate -> H+ + Phosphate + Undecaprenyl phosphate  (extracellular space)
   Genes: NZ_LR793266_1_121

65. Murein polymerizing transglycosylase (MPTGex)
   2 Undecaprenyl-diphospho-N-acetylmuramoyl-(N-acetylglucosamine)-L-ala-D-glu-meso-2,6-diaminopimeloyl-D-ala-D-ala -> 2 H+ + Two linked disacharide pentapeptide murein units (uncrosslinked, middle of chain) + 2 Undecaprenyl diphosphate  (extracellular space)
   Genes: NZ_LR793266_1_180

66. Murein crosslinking transpeptidase 1A:(A2pm->D-ala) (periplasm) (MCTP1Aex)
   Two linked disacharide pentapeptide murein units (uncrosslinked, middle of chain) -> D-Alanine + Two disacharide linked murein units, pentapeptide crosslinked tetrapeptide (A2pm->D-ala) (middle of chain)  (extracellular space)
   Genes: NZ_LR793266_1_180

67. Murein D,D-carboxypeptidase (murein5px4p) (periplasm) (MDDCP1ex), EC 3.4.16.4
   H2O + Two disacharide linked murein units, pentapeptide crosslinked tetrapeptide (A2pm->D-ala) (middle of chain) -> D-Alanine + Two disacharide linked murein units, tetrapeptide corsslinked tetrapeptide (A2pm->D-ala) (middle of chain)  (extracellular space)
   Genes: NZ_LR793266_1_67

68. Murein crosslinking transpeptidase 1B:(A2pm->A2pm) (periplasm) (MCTP1Bex)
   Two linked disacharide pentapeptide murein units (uncrosslinked, middle of chain) -> D-Alanyl-D-alanine + Two disacharide linked murein units, pentapeptide corsslinked tripeptide (A2pm->A2pm) (middle of chain)  (extracellular space)
   Genes: NZ_LR793266_1_180

69. Murein D,D-carboxypeptidase (murein5p5p) (periplasm) (MDDCP3ex), EC 3.4.16.4
   H2O + Two linked disacharide pentapeptide murein units (uncrosslinked, middle of chain) -> D-Alanine + Two linked disacharide pentapeptide and tetrapeptide murein units (uncrosslinked, middle of chain)  (extracellular space)
   Genes: NZ_LR793266_1_67

70. Murein D,D-carboxypeptidase (murein5p4p) (periplasm) (MDDCP4ex), EC 3.4.16.4
   H2O + Two linked disacharide pentapeptide and tetrapeptide murein units (uncrosslinked, middle of chain) -> D-Alanine + Two linked disacharide tetrapeptide murein units (uncrosslinked, middle of chain)  (extracellular space)
   Genes: NZ_LR793266_1_67

71. Ethanolamine ammonia-lyase (ETHAAL), EC 4.3.1.7
   Ethanolamine -> Acetaldehyde + Ammonium  (cytosol)

72. Fatty-acid-CoA ligase (dodecanoate transport via vectoral Co-A coupling) (FACOAL120t2pp)
   ATP [cytosol] + CoA [cytosol] + Dodecanoate (n-C12:0) [periplasm] + H+ [periplasm] -> AMP [cytosol] + Dodecanoyl-CoA (n-C12:0CoA) [cytosol] + H+ [cytosol] + Diphosphate [cytosol]

73. Fatty-acid-CoA thioesterase (dodecanoate) (FACOAE120), EC 3.1.2.2
   Dodecanoyl-CoA (n-C12:0CoA) + H2O -> CoA + Dodecanoate (n-C12:0) + H+  (cytosol)

74. Fatty-acid-CoA ligase (tetradecanoate transport via vectoral Co-A coupling) (FACOAL140t2pp)
   ATP [cytosol] + CoA [cytosol] + H+ [periplasm] + Tetradecanoate (n-C14:0) [periplasm] -> AMP [cytosol] + H+ [cytosol] + Diphosphate [cytosol] + Tetradecanoyl-CoA (n-C14:0CoA) [cytosol]

75. Fatty-acid-CoA thioesterase (tetradecanoate) (FACOAE140), EC 3.1.2.2
   H2O + Tetradecanoyl-CoA (n-C14:0CoA) -> CoA + H+ + Tetradecanoate (n-C14:0)  (cytosol)

76. Fatty-acid-CoA ligase (tetradecenoate transport via vectoral Co-A coupling) (FACOAL141t2pp)
   ATP [cytosol] + CoA [cytosol] + H+ [periplasm] + Tetradecenoate (n-C14:1) [periplasm] -> AMP [cytosol] + H+ [cytosol] + Diphosphate [cytosol] + Tetradecenoyl-CoA (n-C14:1CoA) [cytosol]

77. Fatty-acid-CoA thioesterase (tetradecenoate) (FACOAE141)
   H2O + Tetradecenoyl-CoA (n-C14:1CoA) -> CoA + H+ + Tetradecenoate (n-C14:1)  (cytosol)

78. Fatty-acid-CoA ligase (hexadecanoate transport via vectoral Co-A coupling) (FACOAL160t2pp)
   ATP [cytosol] + CoA [cytosol] + H+ [periplasm] + Hexadecanoate (n-C16:0) [periplasm] -> AMP [cytosol] + H+ [cytosol] + Palmitoyl-CoA (n-C16:0CoA) [cytosol] + Diphosphate [cytosol]

79. Fatty-acid-CoA thioesterase (hexadecanoate) (FACOAE160), EC 3.1.2.22
   H2O + Palmitoyl-CoA (n-C16:0CoA) -> CoA + H+ + Hexadecanoate (n-C16:0)  (cytosol)

80. Fatty-acid-CoA ligase (hexadecenoate transport via vectoral Co-A coupling) (FACOAL161t2pp)
   ATP [cytosol] + CoA [cytosol] + H+ [periplasm] + Hexadecenoate (n-C16:1) [periplasm] -> AMP [cytosol] + H+ [cytosol] + Hexadecenoyl-CoA (n-C16:1CoA) [cytosol] + Diphosphate [cytosol]

81. Fatty-acid-CoA thioesterase (hexadecenoate) (FACOAE161)
   H2O + Hexadecenoyl-CoA (n-C16:1CoA) -> CoA + H+ + Hexadecenoate (n-C16:1)  (cytosol)

82. Fatty-acid-CoA ligase (octadecanoate transport via vectoral Co-A coupling) (FACOAL180t2pp)
   ATP [cytosol] + CoA [cytosol] + H+ [periplasm] + Octadecanoate (n-C18:0) [periplasm] -> AMP [cytosol] + H+ [cytosol] + Diphosphate [cytosol] + Stearoyl-CoA (n-C18:0CoA) [cytosol]

83. Fatty-acid-CoA thioesterase (octadecanoate) (FACOAE180), EC 3.1.2.2
   H2O + Stearoyl-CoA (n-C18:0CoA) -> CoA + H+ + Octadecanoate (n-C18:0)  (cytosol)

84. Fatty-acid-CoA ligase (octadecenoate transport via vectoral Co-A coupling) (FACOAL181t2pp)
   ATP [cytosol] + CoA [cytosol] + H+ [periplasm] + Octadecenoate (n-C18:1) [periplasm] -> AMP [cytosol] + H+ [cytosol] + Octadecenoyl-CoA (n-C18:1CoA) [cytosol] + Diphosphate [cytosol]

85. Fatty-acid-CoA thioesterase (octadecenoate) (FACOAE181)
   H2O + Octadecenoyl-CoA (n-C18:1CoA) -> CoA + H+ + Octadecenoate (n-C18:1)  (cytosol)

86. Glucosamine-1-phosphate N-acetyltransferase (G1PACT), EC 2.3.1.157
   Acetyl-CoA + D-Glucosamine 1-phosphate -> N-Acetyl-D-glucosamine 1-phosphate + CoA + H+  (cytosol)
   Genes: NZ_LR793266_1_471

87. UDP-N-acetylglucosamine diphosphorylase (UAGDP), EC 2.7.7.23
   N-Acetyl-D-glucosamine 1-phosphate + H+ + UTP -> Diphosphate + UDP-N-acetyl-D-glucosamine  (cytosol)
   Genes: NZ_LR793266_1_471

88. UDP-N-acetylglucosamine 1-carboxyvinyltransferase (UAGCVT), EC 2.5.1.7
   Phosphoenolpyruvate + UDP-N-acetyl-D-glucosamine -> Phosphate + UDP-N-acetyl-3-O-(1-carboxyvinyl)-D-glucosamine  (cytosol)
   Genes: NZ_LR793266_1_1434 or NZ_LR793266_1_799

89. UDP-N-acetylenolpyruvoylglucosamine reductase (UAPGR), EC 1.3.1.98
   H+ + NADPH + UDP-N-acetyl-3-O-(1-carboxyvinyl)-D-glucosamine -> NADP+ + UDP-N-acetylmuramate  (cytosol)
   Genes: NZ_LR793266_1_1404

90. UDP-N-acetylmuramoyl-L-alanine synthetase (UAMAS), EC 6.3.2.8
   L-Alanine + ATP + UDP-N-acetylmuramate -> ADP + H+ + Phosphate + UDP-N-acetylmuramoyl-L-alanine  (cytosol)
   Genes: NZ_LR793266_1_188

91. UDP-N-acetylmuramoyl-L-alanyl-D-glutamate synthetase (UAMAGS), EC 6.3.2.9
   ATP + D-Glutamate + UDP-N-acetylmuramoyl-L-alanine -> ADP + H+ + Phosphate + UDP-N-acetylmuramoyl-L-alanyl-D-glutamate  (cytosol)
   Genes: NZ_LR793266_1_660

92. UDP-N-acetylmuramoyl-L-alanyl-D-glutamyl-meso-2,6-diaminopimelate synthetase (UAAGDS), EC 6.3.2.13
   Meso-2,6-Diaminoheptanedioate + ATP + UDP-N-acetylmuramoyl-L-alanyl-D-glutamate -> ADP + H+ + Phosphate + UDP-N-acetylmuramoyl-L-alanyl-D-gamma-glutamyl-meso-2,6-diaminopimelate  (cytosol)
   Genes: NZ_LR793266_1_270 or NZ_LR793266_1_691

93. Alpha-D-glucose cytidylyltransferase (G1PCTYT), EC 2.7.7.33
   CTP + D-Glucose 1-phosphate + H+ <-> Diphosphate + CDP-glucose  (cytosol)

94. CDP glucose 4 6 dehydratase (CDPGLC46DH), EC 4.2.1.45
   CDP-glucose -> H2O + CDP-4-dehydro-6-deoxy-D-glucose  (cytosol)

95. CDP 4 dehydro 6 deoxyglucose reductase (CDP4D6DGLCRx)
   H+ + NADH + CDP-4-dehydro-6-deoxy-D-glucose -> H2O + NAD+ + CDP-4-dehydro-3-6-dideoxy-D-glucose  (cytosol)

96. CDP abequose synthase (CDPABEQS)
   H+ + NADH + CDP-4-dehydro-3-6-dideoxy-D-glucose -> NAD+ + CDP-abequose  (cytosol)

97. Abequosyl transferase (UDCPAT)
   CDP-abequose + Undecaprenyl diphosphate galactose-rhamnose-mannose -> CDP + H+ + Undecaprenyl diphosphate galactose-rhamnose-mannose-abequose  (cytosol)

98. O-antigen Acetyl-Transferase (OACT)
   Acetyl-CoA + Undecaprenyl diphosphate galactose-rhamnose-mannose-abequose -> CoA + Undecaprenyl diphosphate galactose-rhamnose-mannose-abequose-acetyl  (cytosol)

99. Glucose-1-phosphate thymidylyltransferase (G1PTT), EC 2.7.7.24
   DTTP + D-Glucose 1-phosphate + H+ -> DTDPglucose + Diphosphate  (cytosol)
   Genes: NZ_LR793266_1_1345 or NZ_LR793266_1_701

100. DTDPglucose 4,6-dehydratase (TDPGDH), EC 4.2.1.46
   DTDPglucose -> DTDP-4-dehydro-6-deoxy-D-glucose + H2O  (cytosol)
   Genes: NZ_LR793266_1_1344 or NZ_LR793266_1_703

101. DTDP-4-dehydrorhamnose 3,5-epimerase (TDPDRE), EC 5.1.3.13
   DTDP-4-dehydro-6-deoxy-D-glucose -> DTDP-4-dehydro-6-deoxy-L-mannose  (cytosol)
   Genes: NZ_LR793266_1_702

102. DTDP-4-dehydrorhamnose reductase (TDPDRR), EC 1.1.1.133
   DTDP-4-dehydro-6-deoxy-L-mannose + H+ + NADPH -> DTDP-L-rhamnose + NADP+  (cytosol)
   Genes: NZ_LR793266_1_1358

103. Rhamnosyl transferase (UDCPRT)
   DTDP-L-rhamnose + Undecaprenyl diphosphate galactose -> DTDP + H+ + Undecaprenyl diphosphate galactose-rhamnose  (cytosol)

104. Mannosyl transferase (UDCPMT)
   GDP-D-mannose + Undecaprenyl diphosphate galactose-rhamnose -> GDP + H+ + Undecaprenyl diphosphate galactose-rhamnose-mannose  (cytosol)

105. UTP-glucose-1-phosphate uridylyltransferase (irreversible) (GALUi), EC 2.7.7.9
   D-Glucose 1-phosphate + H+ + UTP -> Diphosphate + UDPglucose  (cytosol)
   Genes: NZ_LR793266_1_1726

106. UDPglucose 6-dehydrogenase (UDPGD), EC 1.1.1.22
   H2O + 2 NAD+ + UDPglucose -> 3 H+ + 2 NADH + UDP-D-glucuronate  (cytosol)

107. Glutamine-fructose-6-phosphate transaminase (GF6PTA), EC 2.6.1.16
   D-Fructose 6-phosphate + L-Glutamine -> D-Glucosamine 6-phosphate + L-Glutamate  (cytosol)
   Genes: NZ_LR793266_1_1029

108. Phosphoglucosamine mutase (PGAMT), EC 5.4.2.10
   D-Glucosamine 1-phosphate <-> D-Glucosamine 6-phosphate  (cytosol)
   Genes: NZ_LR793266_1_694

109. Glutamate racemase (GLUR), EC 5.1.1.3
   D-Glutamate <-> L-Glutamate  (cytosol)
   Genes: NZ_LR793266_1_201

110. Murein D,D-carboxypeptidase (murein5p3p) (periplasm) (MDDCP5ex), EC 3.4.16.4
   H2O + Two linked disacharide pentapeptide and tripeptide murein units (uncrosslinked, middle of chain) -> D-Alanine + Two linked disacharide tetrapeptide and tripeptide murein units (uncrosslinked, middle of chain)  (extracellular space)
   Genes: NZ_LR793266_1_67

111. Myo-inositol 1-phosphatase (MI1PP), EC 3.1.3.25
   H2O + 1D-myo-Inositol 1-phosphate -> Myo-Inositol + Phosphate  (cytosol)
   Genes: NZ_LR793266_1_915

112. Undecaprenyl-diphosphatase (UDCPDP)
   H2O + Undecaprenyl diphosphate -> H+ + Phosphate + Undecaprenyl phosphate  (cytosol)
   Genes: NZ_LR793266_1_121

113. Undecaprenol-phosphate galactosephosphotransferase (UDCPGT)
   2 H+ + Undecaprenyl phosphate + UDPgalactose -> UMP + Undecaprenyl diphosphate galactose  (cytosol)

114. Undecaprenyl phosphate 4-amino-4-deoxy L-arabinose synthase (UPLA4NT)
   Undecaprenyl phosphate + Uridine 5''-diphospho-{beta}-4-deoxy-4-amino-L-arabinose -> Undecaprenyl phosphate-4-amino-4-deoxy-L-arabinose + UDP  (cytosol)
   Genes: NZ_LR793266_1_1354